Path2Models BMID000000142081: Peptidoglycan biosynthesis
Organism: secondary endosymbiont of Heteropsylla cubana
13 reactions and 9 genes.
The model assigns no subsystems; reactions are grouped by the KEGG pathway of their KEGG reaction, so a group may be only a fragment of its pathway. Arrows are two-way because the pipeline did not curate directions.

1. UDP-N-acetylmuramoyl-L-alanyl-D-glutamyl-meso-2,6-diaminoheptanedioate:D-alanyl-D-alanine ligase(ADP-forming), EC 6.3.2.10, 6.3.2.15
   H(+) + UDP-N-acetylmuramoyl-L-alanyl-D-glutamyl-6-carboxy-L-lysyl-D-alanyl-D-alanine + ADP + phosphate <=> UDP-N-acetylmuramoyl-L-alanyl-D-gamma-glutamyl-meso-2,6-diaminoheptanedioate(4-) + ATP + D-alanyl-D-alanine  (intracellular)
   Genes: A35E_00399
   KEGG R04617

2. UDP-N-acetylmuramoyl-L-alanyl-D-glutamyl-L-lysine:alanyl-D-alanine ligase (ADP-forming), EC 6.3.2.10
   H(+) + ADP + UDP-N-acetyl-alpha-D-muramoyl-L-alanyl-gamma-D-glutamyl-L-lysyl-D-alanyl-D-alanine + phosphate <=> ATP + D-alanyl-D-alanine + UDP-N-acetylmuramoyl-L-alanyl-D-gamma-glutamyl-L-lysine(3-)  (intracellular)
   Genes: A35E_00399
   KEGG R04573

3. D-alanine:D-alanine ligase (ADP-forming), EC 6.3.2.4
   H(+) + D-alanyl-D-alanine + ADP + phosphate <=> 2 D-alanine zwitterion + ATP  (intracellular)
   Genes: A35E_00476
   KEGG R01150

4. UDP-N-acetylmuramoyl-L-alanyl-D-glutamate:(L)-meso-2,6-diaminoheptanedioate gamma-ligase (ADP-forming), EC 6.3.2.13
   H(+) + UDP-N-acetylmuramoyl-L-alanyl-D-gamma-glutamyl-meso-2,6-diaminoheptanedioate(4-) + ADP + phosphate <=> ATP + meso-2,6-diaminopimelic acid dizwitterion + UDP-N-acetylmuramoyl-L-alanyl-D-glutamate(4-)  (intracellular)
   Genes: A35E_00400
   KEGG R02788

5. UDP-N-acetylmuramoyl-L-alanine:D-glutamate ligase(ADP-forming), EC 6.3.2.9
   H(+) + ADP + phosphate + UDP-N-acetylmuramoyl-L-alanyl-D-glutamate(4-) <=> UDP-N-acetylmuramoyl-L-alaninate(3-) + ATP + D-glutamate  (intracellular)
   Genes: A35E_00397
   KEGG R02783

6. UDP-N-acetylmuramate:L-alanine ligase (ADP-forming), EC 6.3.2.8
   H(+) + UDP-N-acetylmuramoyl-L-alaninate(3-) + ADP + phosphate <=> ATP + L-alanine zwitterion + UDP-N-acetyl-alpha-D-muramate  (intracellular)
   Genes: A35E_00394
   KEGG R03193

7. UDP-N-acetylmuramate:NADP+ oxidoreductase, EC 1.1.1.158
   H(+) + NADH(2-) + UDP-N-acetyl-3-O-(1-carboxylatovinyl)-alpha-D-glucosamine <=> UDP-N-acetyl-alpha-D-muramate + NAD(+)  (intracellular)
   Genes: A35E_00122
   KEGG R03191

8. UDP-N-acetylmuramate:NADP+ oxidoreductase, EC 1.1.1.158
   H(+) + UDP-N-acetyl-3-O-(1-carboxylatovinyl)-alpha-D-glucosamine + NADPH <=> NADP(+) + UDP-N-acetyl-alpha-D-muramate  (intracellular)
   Genes: A35E_00122
   KEGG R03192

9. UDP-N-acetyl-D-glucosamine:N-acetyl-alpha-D-muramyl(oyl-L-Ala-gamma-D-Glu-L-Lys-D-Ala-D-Ala)-diphosphoundecaprenol 4-beta-N-acetylglucosaminlytransferase, EC 2.4.1.227
   H(+) + undecaprenyldiphosphonato-N-acetyl-(N-acetylglucosaminyl)muramoyl-L-alanyl-gamma-D-glutamyl-L-lysyl-D-alanyl-D-alanine + UDP <=> undecaprenyldiphosphonato-N-acetylmuramoyl-L-alanyl-D-gamma-glutamyl-L-lysyl-D-alanyl-D-alanine + UDP-N-acetyl-alpha-D-glucosamine(2-)  (intracellular)
   Genes: A35E_00395
   KEGG R05662, R06173

10. UDPMurAc(oyl-L-Ala-D-gamma-Glu-L-Lys-D-Ala-D-Ala):undecaprenyl-phosphate phospho-N-acetylmuramoyl-pentapeptide-transferase, EC 2.7.8.13
   undecaprenyldiphosphonato-N-acetylmuramoyl-L-alanyl-D-gamma-glutamyl-L-lysyl-D-alanyl-D-alanine + UMP(2-) <=> UDP-N-acetyl-alpha-D-muramoyl-L-alanyl-gamma-D-glutamyl-L-lysyl-D-alanyl-D-alanine + ditrans,octacis-undecaprenyl phosphate  (intracellular)
   Genes: A35E_00398
   KEGG R05629

11. UDP-N-acetylmuramoyl-L-alanyl-gamma-D-glutamyl-meso-2,6-diaminopimeloyl-D-alanyl-D-alanine:undecaprenyl-phosphate phospho-N-acetylmuramoyl-pentapeptide-transferase, EC 2.7.8.13
   UDP-N-acetylmuramoyl-L-alanyl-D-glutamyl-6-carboxy-L-lysyl-D-alanyl-D-alanine + ditrans,octacis-undecaprenyl phosphate <=> N-acetylmuramoyl-L-alanyl-D-glutamyl-meso-2,6-diaminopimelyl-D-alanyl-D-alanine-diphosphoundecaprenol + UMP(2-)  (intracellular)
   Genes: A35E_00398
   KEGG R05630

12. UDP-N-acetyl-D-glucosamine:undecaprenyl-diphospho-N-acetylmuramoyl-L-alanyl-gamma-D-glutamyl-meso-2,6-diaminopimeloyl-D-alanyl-D-alanine 4-beta-N-acetylglucosaminlytransferase, EC 2.4.1.227
   H(+) + N-acetylmuramoyl-L-alanyl-D-glutamyl-meso-2,6-diaminopimelyl-D-alanyl-D-alanine-diphosphoundecaprenyl-N-acetylglucosamine + UDP <=> N-acetylmuramoyl-L-alanyl-D-glutamyl-meso-2,6-diaminopimelyl-D-alanyl-D-alanine-diphosphoundecaprenol + UDP-N-acetyl-alpha-D-glucosamine(2-)  (intracellular)
   Genes: A35E_00395
   KEGG R05032, R06174

13. Phosphoenolpyruvate:UDP-N-acetyl-D-glucosamine 1-carboxyvinyl-transferase, EC 2.5.1.7
   UDP-N-acetyl-alpha-D-glucosamine(2-) + phosphoenolpyruvate <=> UDP-N-acetyl-3-O-(1-carboxylatovinyl)-alpha-D-glucosamine + phosphate  (intracellular)
   Genes: A35E_00357
   KEGG R00660